One subsystem of 47886.11 (emmamglass/ProbioticsAndWomensHealth), a genome-scale metabolic model of Pseudomonas luteola: 16 reactions and 17 genes.
The model file names no subsystems; reactions are grouped by the subsystem or pathway that their identifiers have in BiGG, VMH, KEGG or MetaCyc, so a group may be only a fragment of its pathway.
Gene identifiers with a prefix, such as phr:C6569_00880, appear to be sequence matches in KEGG and can belong to other species.

- Vanillin + H2O + NAD <=> Vanillate + NADH + 2 H+ in the cytosol. vanillin:NAD oxidoreductase (EC 1.2.1.67), encoded by phr:C6569_00880 or plul:FOB45_07570 or pstg:E8M01_18255.
- NADH + O2 + H+ + Vanillate => H2O + NAD + Formaldehyde + Protocatechuate in the cytosol. vanillate:oxygen oxidoreductase (demethylating) (EC 1.14.13.82), encoded by plul:FOB45_22220 or plul:FOB45_22225.
- Anthranilyl-CoA + 2 NADPH + O2 + 2 H+ => 2-Amino-5-oxo-cyclohex-1-enecarboxy-CoA + H2O + 2 NADP in the cytosol. anthranilyl-CoA,NADH:oxygen oxidoreductase (de-aromatizing) (EC 1.14.13.40), encoded by mrm:A7982_12512.
- 2 NADH + O2 + 2 H+ + Anthranilyl-CoA => 2-Amino-5-oxo-cyclohex-1-enecarboxy-CoA + H2O + 2 NAD in the cytosol. anthranilyl-CoA,NADH:oxygen oxidoreductase (de-aromatizing) (EC 1.14.13.40), encoded by mrm:A7982_12512.
- 4-Hydroxybenzoate + H+ => Phenol + CO2 in the cytosol. 4-Hydroxybenzoate Carboxy-Lyase (Phenol-Forming) (EC 4.1.1.61), encoded by plul:FOB45_22510.
- o-Nitrobenzoate + 2 NADPH + 2 H+ <=> o-Hydroxylaminobenzoate + H2O + 2 NADP in the cytosol. rxn07541 (EC 1.7.1.-), encoded by ag:BAF56676.
- 4-Nitrophenyl phosphate + H2O <=> PNP + Phosphate in the cytosol. 4-Nitrophenylphosphatase (EC 3.1.3.1, 3.1.3.2, 3.1.3.41), encoded by hbo:Hbor_33150.
- PNP + NADH + O2 + H+ <=> 4-Nitrocatechol + H2O + NAD in the cytosol. 4-nitrophenol,NADH:oxygen oxidoreductase (2-hydroxylating) (EC 1.14.13.29), encoded by rxy:Rxyl_1858.
- Benzamide + H2O => NH3 + Benzoate in the cytosol. Acylamide aminohydrolase (EC 3.5.1.4), encoded by lagg:B0E33_10030 or vei:Veis_0353.
- Cyanobenzene + 2 H2O <=> NH3 + Benzoate in the cytosol. Nitrile aminohydrolase (EC 3.5.5.1), encoded by dar:Daro_3329.
- (S)-Mandelate + FMN <=> FMNH2 + Benzoylformate in the cytosol. (S)-2-Hydroxy-2-Phenylacetate:Acceptor 2-Oxidoreductase (EC 1.1.99.31), encoded by bhm:D558_0941.
- Benzoylformate + H+ => Benzaldehyde + CO2 in the cytosol. Benzoylformate Carboxy-Lyase (Benzaldehyde-Forming) (EC 4.1.1.7), encoded by plul:FOB45_26525.
- 4-Hydroxybenzoylformate + H+ => p-Hydroxybenzaldehyde + CO2 in the cytosol. 4-Hydroxybenzoylformate carboxy-lyase (EC 4.1.1.7), encoded by plul:FOB45_26525.
- Benzoyl phosphate + H2O => Phosphate + H+ + Benzoate in the cytosol. Benzoyl phosphate phosphohydrolase (EC 3.6.1.7), encoded by plul:FOB45_10985.
- 3-O-Methylgallate + O2 => H+ + Methanol + 2-Pyrone-4,6-dicarboxylate in the cytosol. 3-O-Methylgallate:oxygen 4,5-oxidoreductase (decyclizing) (EC 1.13.11.8), encoded by plul:FOB45_15920.
- O2 + Gallate => 2 H+ + 4-Oxalomesaconate in the cytosol. Gallate:Oxygen Oxidoreductase (EC 1.13.11.57), encoded by plul:FOB45_15920.

Subsystem: Aminobenzoate degradation